A KEGG organism pathway
Organism: Aeromonas sp. CU5 (Prokaryotes > Bacteria > other Gammaproteobacteria > Aeromonas)
Projected from a reference pathway through KEGG orthologs, so not all of it need apply to this organism.

## Reaction sequence 1 (genes listed for only part of it)
(1) Palmitoyl-CoA => trans-Hexadec-2-enoyl-CoA. Palmitoyl-CoA + FAD <=> trans-Hexadec-2-enoyl-CoA + FADH2 (R01279, EC 1.3.99.-). Catalysed by acyl-CoA dehydrogenase: CK911_02235, fadE (CK911_02710).
(2) trans-Hexadec-2-enoyl-CoA <=> (S)-3-Hydroxyhexadecanoyl-CoA. (S)-3-Hydroxyhexadecanoyl-CoA <=> trans-Hexadec-2-enoyl-CoA + H2O (R04738, EC 4.2.1.17). Catalysed by 3-hydroxyacyl-CoA dehydrogenase / enoyl-CoA hydratase / 3-hydroxybutyryl-CoA epimerase: fadJ (CK911_05950); 3-hydroxyacyl-CoA dehydrogenase / enoyl-CoA hydratase / 3-hydroxybutyryl-CoA epimerase / enoyl-CoA isomerase: fadB (CK911_16770).
(3) (S)-3-Hydroxyhexadecanoyl-CoA <=> 3-Oxopalmitoyl-CoA. (S)-3-Hydroxyhexadecanoyl-CoA + NAD+ <=> 3-Oxopalmitoyl-CoA + NADH + H+ (R04737, EC 1.1.1.35). Catalysed by 3-hydroxyacyl-CoA dehydrogenase / enoyl-CoA hydratase / 3-hydroxybutyryl-CoA epimerase: fadJ; 3-hydroxyacyl-CoA dehydrogenase / enoyl-CoA hydratase / 3-hydroxybutyryl-CoA epimerase / enoyl-CoA isomerase: fadB.
(4) 3-Oxopalmitoyl-CoA <=> Tetradecanoyl-CoA + Acetyl-CoA. Tetradecanoyl-CoA + Acetyl-CoA <=> CoA + 3-Oxopalmitoyl-CoA (R03991, EC 2.3.1.16). Catalysed by acetyl-CoA acyltransferase: fadI (CK911_05945), CK911_16775.
(5) Tetradecanoyl-CoA => trans-Tetradec-2-enoyl-CoA. Tetradecanoyl-CoA + FAD <=> trans-Tetradec-2-enoyl-CoA + FADH2 (R03990, EC 1.3.99.-). Catalysed by acyl-CoA dehydrogenase: CK911_02235, fadE.
(6) trans-Tetradec-2-enoyl-CoA <=> (S)-3-Hydroxytetradecanoyl-CoA. (S)-3-Hydroxytetradecanoyl-CoA <=> trans-Tetradec-2-enoyl-CoA + H2O (R04740, EC 4.2.1.17). Catalysed by 3-hydroxyacyl-CoA dehydrogenase / enoyl-CoA hydratase / 3-hydroxybutyryl-CoA epimerase: fadJ; 3-hydroxyacyl-CoA dehydrogenase / enoyl-CoA hydratase / 3-hydroxybutyryl-CoA epimerase / enoyl-CoA isomerase: fadB.
(7) (S)-3-Hydroxytetradecanoyl-CoA <=> 3-Oxotetradecanoyl-CoA. (S)-3-Hydroxytetradecanoyl-CoA + NAD+ <=> 3-Oxotetradecanoyl-CoA + NADH (R04739, EC 1.1.1.35). Catalysed by 3-hydroxyacyl-CoA dehydrogenase / enoyl-CoA hydratase / 3-hydroxybutyryl-CoA epimerase: fadJ; 3-hydroxyacyl-CoA dehydrogenase / enoyl-CoA hydratase / 3-hydroxybutyryl-CoA epimerase / enoyl-CoA isomerase: fadB.
(8) 3-Oxotetradecanoyl-CoA <=> Lauroyl-CoA + Acetyl-CoA. Lauroyl-CoA + Acetyl-CoA <=> CoA + 3-Oxotetradecanoyl-CoA (R03858, EC 2.3.1.16). Catalysed by acetyl-CoA acyltransferase: fadI, CK911_16775.
(9) Lauroyl-CoA => 2-trans-Dodecenoyl-CoA. Lauroyl-CoA + FAD <=> 2-trans-Dodecenoyl-CoA + FADH2 (R03857, EC 1.3.99.-). Catalysed by acyl-CoA dehydrogenase: CK911_02235, fadE.
(10) 2-trans-Dodecenoyl-CoA <=> (S)-3-Hydroxydodecanoyl-CoA. (S)-3-Hydroxydodecanoyl-CoA <=> 2-trans-Dodecenoyl-CoA + H2O (R04170, EC 4.2.1.17). Catalysed by 3-hydroxyacyl-CoA dehydrogenase / enoyl-CoA hydratase / 3-hydroxybutyryl-CoA epimerase: fadJ; 3-hydroxyacyl-CoA dehydrogenase / enoyl-CoA hydratase / 3-hydroxybutyryl-CoA epimerase / enoyl-CoA isomerase: fadB.
(11) (S)-3-Hydroxydodecanoyl-CoA <=> 3-Oxododecanoyl-CoA. (S)-3-Hydroxydodecanoyl-CoA + NAD+ <=> 3-Oxododecanoyl-CoA + NADH + H+ (R04741, EC 1.1.1.35). Catalysed by 3-hydroxyacyl-CoA dehydrogenase / enoyl-CoA hydratase / 3-hydroxybutyryl-CoA epimerase: fadJ; 3-hydroxyacyl-CoA dehydrogenase / enoyl-CoA hydratase / 3-hydroxybutyryl-CoA epimerase / enoyl-CoA isomerase: fadB.
(12) 3-Oxododecanoyl-CoA <=> Decanoyl-CoA + Acetyl-CoA. Decanoyl-CoA + Acetyl-CoA <=> CoA + 3-Oxododecanoyl-CoA (R04742, EC 2.3.1.16). Catalysed by acetyl-CoA acyltransferase: fadI, CK911_16775.
(13) Decanoyl-CoA => trans-Dec-2-enoyl-CoA. Decanoyl-CoA + FAD <=> trans-Dec-2-enoyl-CoA + FADH2 (R04754, EC 1.3.99.-). Catalysed by acyl-CoA dehydrogenase: CK911_02235, fadE.
(14) trans-Dec-2-enoyl-CoA <=> (S)-Hydroxydecanoyl-CoA. (S)-Hydroxydecanoyl-CoA <=> trans-Dec-2-enoyl-CoA + H2O (R04744, EC 4.2.1.17). Catalysed by 3-hydroxyacyl-CoA dehydrogenase / enoyl-CoA hydratase / 3-hydroxybutyryl-CoA epimerase: fadJ; 3-hydroxyacyl-CoA dehydrogenase / enoyl-CoA hydratase / 3-hydroxybutyryl-CoA epimerase / enoyl-CoA isomerase: fadB.
(15) (S)-Hydroxydecanoyl-CoA <=> 3-Oxodecanoyl-CoA. Reaction R04743. No gene is listed for this step.
(16) 3-Oxodecanoyl-CoA <=> Octanoyl-CoA + Acetyl-CoA. Octanoyl-CoA + Acetyl-CoA <=> CoA + 3-Oxodecanoyl-CoA (R03778, EC 2.3.1.16). Catalysed by acetyl-CoA acyltransferase: fadI, CK911_16775.
(17) Octanoyl-CoA => trans-Oct-2-enoyl-CoA. Octanoyl-CoA + FAD <=> trans-Oct-2-enoyl-CoA + FADH2 (R03777, EC 1.3.99.-). Catalysed by acyl-CoA dehydrogenase: CK911_02235, fadE.
(18) trans-Oct-2-enoyl-CoA <=> (S)-3-Hydroxyoctanoyl-CoA. (S)-3-Hydroxyoctanoyl-CoA <=> trans-Oct-2-enoyl-CoA + H2O (R04746, EC 4.2.1.17). Catalysed by 3-hydroxyacyl-CoA dehydrogenase / enoyl-CoA hydratase / 3-hydroxybutyryl-CoA epimerase: fadJ; 3-hydroxyacyl-CoA dehydrogenase / enoyl-CoA hydratase / 3-hydroxybutyryl-CoA epimerase / enoyl-CoA isomerase: fadB.
(19) (S)-3-Hydroxyoctanoyl-CoA <=> 3-Oxooctanoyl-CoA. (S)-3-Hydroxyoctanoyl-CoA + NAD+ <=> 3-Oxooctanoyl-CoA + NADH + H+ (R04745, EC 1.1.1.35). Catalysed by 3-hydroxyacyl-CoA dehydrogenase / enoyl-CoA hydratase / 3-hydroxybutyryl-CoA epimerase: fadJ; 3-hydroxyacyl-CoA dehydrogenase / enoyl-CoA hydratase / 3-hydroxybutyryl-CoA epimerase / enoyl-CoA isomerase: fadB.
(20) 3-Oxooctanoyl-CoA <=> Hexanoyl-CoA + Acetyl-CoA. Hexanoyl-CoA + Acetyl-CoA <=> CoA + 3-Oxooctanoyl-CoA (R04747, EC 2.3.1.16). Catalysed by acetyl-CoA acyltransferase: fadI, CK911_16775.
(21) Hexanoyl-CoA => trans-Hex-2-enoyl-CoA. Hexanoyl-CoA + FAD <=> trans-Hex-2-enoyl-CoA + FADH2 (R04751, EC 1.3.99.-). Catalysed by acyl-CoA dehydrogenase: CK911_02235, fadE.
(22) trans-Hex-2-enoyl-CoA <=> (S)-Hydroxyhexanoyl-CoA. (S)-Hydroxyhexanoyl-CoA <=> trans-Hex-2-enoyl-CoA + H2O (R04749, EC 4.2.1.17). Catalysed by 3-hydroxyacyl-CoA dehydrogenase / enoyl-CoA hydratase / 3-hydroxybutyryl-CoA epimerase: fadJ; 3-hydroxyacyl-CoA dehydrogenase / enoyl-CoA hydratase / 3-hydroxybutyryl-CoA epimerase / enoyl-CoA isomerase: fadB.
(23) (S)-Hydroxyhexanoyl-CoA <=> 3-Oxohexanoyl-CoA. (S)-Hydroxyhexanoyl-CoA + NAD+ <=> 3-Oxohexanoyl-CoA + NADH + H+ (R04748, EC 1.1.1.35). Catalysed by 3-hydroxyacyl-CoA dehydrogenase / enoyl-CoA hydratase / 3-hydroxybutyryl-CoA epimerase: fadJ; 3-hydroxyacyl-CoA dehydrogenase / enoyl-CoA hydratase / 3-hydroxybutyryl-CoA epimerase / enoyl-CoA isomerase: fadB.
(24) 3-Oxohexanoyl-CoA <=> Butanoyl-CoA + Acetyl-CoA. Acetyl-CoA + Butanoyl-CoA <=> CoA + 3-Oxohexanoyl-CoA (R01177, EC 2.3.1.16, 2.3.1.9). Catalysed by acetyl-CoA C-acetyltransferase: CK911_01320, CK911_05885; acetyl-CoA acyltransferase: fadI, CK911_16775.
(25) Butanoyl-CoA => Crotonoyl-CoA. Butanoyl-CoA + FAD <=> FADH2 + Crotonoyl-CoA (R01175, EC 1.3.99.-). Catalysed by acyl-CoA dehydrogenase: CK911_02235, fadE.
(26) Crotonoyl-CoA <=> (S)-3-Hydroxybutanoyl-CoA. (S)-3-Hydroxybutanoyl-CoA <=> Crotonoyl-CoA + H2O (R03026, EC 4.2.1.17). Catalysed by 3-hydroxyacyl-CoA dehydrogenase / enoyl-CoA hydratase / 3-hydroxybutyryl-CoA epimerase: fadJ; 3-hydroxyacyl-CoA dehydrogenase / enoyl-CoA hydratase / 3-hydroxybutyryl-CoA epimerase / enoyl-CoA isomerase: fadB.
(27) (S)-3-Hydroxybutanoyl-CoA <=> Acetoacetyl-CoA. (S)-3-Hydroxybutanoyl-CoA + NAD+ <=> Acetoacetyl-CoA + NADH + H+ (R01975, EC 1.1.1.35). Catalysed by 3-hydroxyacyl-CoA dehydrogenase / enoyl-CoA hydratase / 3-hydroxybutyryl-CoA epimerase: fadJ; 3-hydroxyacyl-CoA dehydrogenase / enoyl-CoA hydratase / 3-hydroxybutyryl-CoA epimerase / enoyl-CoA isomerase: fadB.
(28) Acetoacetyl-CoA <=> Acetyl-CoA. 2 Acetyl-CoA <=> CoA + Acetoacetyl-CoA (R00238, EC 2.3.1.16, 2.3.1.9). Catalysed by acetyl-CoA C-acetyltransferase: CK911_01320, CK911_05885; acetyl-CoA acyltransferase: fadI, CK911_16775.

## Further reactions
- Hexadecanoic acid <=> Palmitoyl-CoA. ATP + Hexadecanoic acid + CoA <=> AMP + Palmitoyl-CoA + Diphosphate (R01280, EC 6.2.1.3). Catalysed by long-chain-fatty-acid---CoA ligase: CK911_05210, CK911_06520, CK911_20195.
- (S)-3-Hydroxybutanoyl-CoA <=> (R)-3-Hydroxybutanoyl-CoA (R03276, EC 5.1.2.3). Catalysed by 3-hydroxyacyl-CoA dehydrogenase / enoyl-CoA hydratase / 3-hydroxybutyryl-CoA epimerase: fadJ; 3-hydroxyacyl-CoA dehydrogenase / enoyl-CoA hydratase / 3-hydroxybutyryl-CoA epimerase / enoyl-CoA isomerase: fadB.
- cis,cis-3,6-Dodecadienoyl-CoA <=> trans,cis-Lauro-2,6-dienoyl-CoA (R04756, EC 5.3.3.8). Catalysed by 3-hydroxyacyl-CoA dehydrogenase / enoyl-CoA hydratase / 3-hydroxybutyryl-CoA epimerase / enoyl-CoA isomerase: fadB.
- Primary alcohol <=> Aldehyde. Primary alcohol + NAD+ <=> Aldehyde + NADH + H+ (R00623, EC 1.1.1.1). Catalysed by S-(hydroxymethyl)glutathione dehydrogenase / alcohol dehydrogenase: CK911_16415; acetaldehyde dehydrogenase / alcohol dehydrogenase: CK911_03760; alcohol dehydrogenase: CK911_10220.

## Compounds on the reference map, across all species
CoA; Acetyl-CoA; Aldehyde; Butanoyl-CoA; Palmitoyl-CoA; Fatty acid; Primary alcohol; Acyl-carrier protein; Hexadecanoic acid; Acetoacetyl-CoA; Reduced rubredoxin; Oxidized rubredoxin; Glutarate; Hexadecanal; Glutaryl-CoA; Long-chain fatty acid; 1-Hexadecanol; Crotonoyl-CoA; (S)-3-Hydroxybutanoyl-CoA; Alkane; Lauroyl-CoA; Octanoyl-CoA; Tetradecanoyl-CoA; L-Palmitoylcarnitine; 2-trans-Dodecenoyl-CoA; omega-Hydroxy fatty acid; (R)-3-Hydroxybutanoyl-CoA; alpha-Hydroxy fatty acid; (S)-3-Hydroxyhexadecanoyl-CoA; 3-Oxopalmitoyl-CoA; (S)-3-Hydroxytetradecanoyl-CoA; 3-Oxotetradecanoyl-CoA; (S)-3-Hydroxydodecanoyl-CoA; 3-Oxododecanoyl-CoA; (S)-Hydroxydecanoyl-CoA; 3-Oxodecanoyl-CoA; (S)-3-Hydroxyoctanoyl-CoA; 3-Oxooctanoyl-CoA; (S)-Hydroxyhexanoyl-CoA; 3-Oxohexanoyl-CoA; Hexanoyl-CoA; trans-Hex-2-enoyl-CoA; trans-Hexadec-2-enoyl-CoA; trans-Tetradec-2-enoyl-CoA; Decanoyl-CoA; trans-Dec-2-enoyl-CoA; trans-Oct-2-enoyl-CoA; trans,cis-Lauro-2,6-dienoyl-CoA; cis,cis-3,6-Dodecadienoyl-CoA; Long-chain acyl-[acyl-carrier protein]

Name of this pathway: Fatty acid degradation - Aeromonas sp. CU5
KEGG pathway aem00071
Class: Metabolism > Lipid metabolism

## Modules complete in this genome
- beta-Oxidation, acyl-CoA synthesis (M00086)
- beta-Oxidation (M00087)

## Related pathways
- Citrate cycle (TCA cycle); Fatty acid biosynthesis; Glycerolipid metabolism; Glyoxylate and dicarboxylate metabolism; Butanoate metabolism
